A KEGG organism pathway
Organism: Salmonella enterica subsp. arizonae (Prokaryotes > Bacteria > Enterobacteria > Salmonella)
Derived from the reference map by orthology, which does not show that the pathway is active here.

## Reactions
L-Aspartate => L-Asparagine. ATP + L-Aspartate + Ammonia <=> AMP + Diphosphate + L-Asparagine (R00483, EC 6.3.1.1). Catalysed by aspartate--ammonia ligase: SARI_03773.
L-Asparagine => L-Aspartate. L-Asparagine + H2O <=> L-Aspartate + Ammonia (R00485, EC 3.5.1.1). Catalysed by L-asparaginase: SARI_01685, SARI_04038, SARI_04540.
3-Cyano-L-alanine => gamma-Glutamyl-beta-cyanoalanine. 3-Cyano-L-alanine + L-Glutamate <=> gamma-Glutamyl-beta-cyanoalanine + H2O (R03970, EC 2.3.2.2). Catalysed by gamma-glutamyltranspeptidase / glutathione hydrolase: SARI_04082.
3-Aminopropiononitrile => gamma-Glutamyl-beta-aminopropiononitrile. 3-Aminopropiononitrile + L-Glutamate <=> gamma-Glutamyl-beta-aminopropiononitrile + H2O (R03971, EC 2.3.2.2). Catalysed by gamma-glutamyltranspeptidase / glutathione hydrolase: SARI_04082.
Dhurrin => (S)-4-Hydroxymandelonitrile. Dhurrin + H2O <=> (S)-4-Hydroxymandelonitrile + beta-D-Glucose (R10035, EC 3.2.1.21). Catalysed by beta-glucosidase: SARI_00733.
Glycine <=> L-Serine. 5,10-Methylenetetrahydrofolate + Glycine + H2O <=> Tetrahydrofolate + L-Serine (R00945, EC 2.1.2.1). Catalysed by glycine hydroxymethyltransferase: SARI_00322.
Prunasin => Mandelonitrile. Prunasin + H2O <=> Mandelonitrile + D-Glucose (R02558, EC 3.2.1.21). Catalysed by beta-glucosidase: SARI_00733.
Amygdalin => Prunasin. Prunasin + D-Glucose <=> Amygdalin + H2O (R02985, EC 3.2.1.21). Catalysed by beta-glucosidase: SARI_00733.
Lotaustralin => (2R)-2-Hydroxy-2-methylbutanenitrile. Lotaustralin + H2O <=> (2R)-2-Hydroxy-2-methylbutanenitrile + beta-D-Glucose (R10039, EC 3.2.1.21). Catalysed by beta-glucosidase: SARI_00733.
Linamarin => Acetone cyanohydrin. Linamarin + H2O <=> Acetone cyanohydrin + beta-D-Glucose (R10040, EC 3.2.1.21). Catalysed by beta-glucosidase: SARI_00733.

The pathway described above: Cyanoamino acid metabolism - Salmonella enterica subsp. arizonae
KEGG pathway ses00460
Class: Metabolism > Metabolism of other amino acids
